EMBL GEMs Enterococcus cecorum SA3: Pyruvate metabolism
Organism: Enterococcus cecorum SA3
9 reactions and 9 genes.
The model file names no subsystems; reactions are grouped by the subsystem or pathway that their identifiers have in BiGG, VMH, KEGG or MetaCyc, so a group may be only a fragment of its pathway.

1. Acetaldehyde dehydrogenase (acetylating), EC 1.2.1.10
   Acetaldehyde + CoA + NAD+ <-> Acetyl-CoA + H+ + NADH  (cytosol)
   Genes: WP_047242415.1

2. Phosphotransacetylase, EC 2.3.1.8
   Acetyl-CoA + Phosphate <-> Acetyl phosphate + CoA  (cytosol)
   Genes: pta [WP_016251750_1]

3. Acetate kinase, EC 2.7.2.15
   Acetate + ATP <-> Acetyl phosphate + ADP  (cytosol)
   Genes: WP_047334162.1

4. Succinyl-CoA:acetate CoA transferase, EC 2.8.3.18
   Acetate + Succinyl-CoA <-> Acetyl-CoA + Succinate  (cytosol)

5. Alcohol dehydrogenase  reverse rxn  acetaldehyde   ethanol, EC 1.1.1.71
   Acetaldehyde + H+ + NADH -> Ethanol + NAD+  (cytosol)
   Genes: WP_047241807.1

6. Aldose reductase (acetol)
   Acetol + H+ + NADPH -> (S)-Propane-1,2-diol + NADP+  (cytosol)

7. Lactate racemase, EC 5.1.2.1
   L-Lactate <-> D-Lactate  (cytosol)

8. Oxaloacetate decarboxylase, EC 4.1.1.3
   H+ + Oxaloacetate -> CO2 + Pyruvate  (cytosol)
   Genes: WP_050047331.1

9. Pyruvate formate lyase, EC 2.3.1.54
   CoA + Pyruvate -> Acetyl-CoA + Formate  (cytosol)
   Genes: WP_060470489.1 or (WP_060470488.1 and WP_060470489.1) or (WP_060470786.1 and WP_060470788.1)